smoment_iCW773 (sulheim/metabolite-release): Histidine metabolism
Organism: Corynebacterium glutamicum ATCC 13032
9 reactions and 10 genes.
The model file names no subsystems; reactions are grouped by the subsystem or pathway that their identifiers have in BiGG, VMH, KEGG or MetaCyc, so a group may be only a fragment of its pathway.

1. histidinol-phosphatase (HISTP), EC 3.1.3.15
   H2O + L-Histidinol phosphate + 0.014716 Pseudo-metabolite representing the preotein pool → L-Histidinol + Phosphate  (cytosol)
   Genes: hisN

2. histidinol dehydrogenase (HISTD), EC 1.1.1.23
   H2O + L-Histidinol + 2 NAD+ + 0.00255166 Pseudo-metabolite representing the preotein pool → 3 H+ + L-Histidine + 2 NADH  (cytosol)
   Genes: hisD

3. phosphoribosylpyrophosphate synthetase (PRPPS), EC 2.7.6.1
   ATP + alpha-D-Ribose 5-phosphate + 0.00154322 Pseudo-metabolite representing the preotein pool → AMP + H+ + 5-Phospho-alpha-D-ribose 1-diphosphate  (cytosol)
   Genes: CGL_RS04725

4. ATP phosphoribosyltransferase (ATPPRT), EC 2.4.2.17
   ATP + 5-Phospho-alpha-D-ribose 1-diphosphate + 0.00439632 Pseudo-metabolite representing the preotein pool → Diphosphate + 1-(5-Phosphoribosyl)-ATP  (cytosol)
   Genes: hisG

5. phosphoribosyl-ATP pyrophosphatase (PRATPP), EC 3.6.1.31
   H2O + 1-(5-Phosphoribosyl)-ATP → H+ + Diphosphate + 1-(5-Phosphoribosyl)-AMP  (cytosol)
   Genes: Cgl1505

6. phosphoribosyl-AMP cyclohydrolase (PRAMPC), EC 3.5.4.19
   H2O + 1-(5-Phosphoribosyl)-AMP + 0.00171778 Pseudo-metabolite representing the preotein pool → 1-(5-Phosphoribosyl)-5-[(5-phosphoribosylamino)methylideneamino]imidazole-4-carboxamide  (cytosol)
   Genes: hisI

7. 1-(5-phosphoribosyl)-5-[(5-phosphoribosylamino)methylideneamino)imidazole-4-carboxamide isomerase (PRMICI), EC 5.3.1.16
   1-(5-Phosphoribosyl)-5-[(5-phosphoribosylamino)methylideneamino]imidazole-4-carboxamide + 0.000933682 Pseudo-metabolite representing the preotein pool → 5-[(5-phospho-1-deoxyribulos-1-ylamino)methylideneamino]-1-(5-phosphoribosyl)imidazole-4-carboxamide  (cytosol)
   Genes: priA

8. Imidazole-glycerol-3-phosphate synthase (IG3PS), EC 2.4.2.-
   L-Glutamine + 5-[(5-phospho-1-deoxyribulos-1-ylamino)methylideneamino]-1-(5-phosphoribosyl)imidazole-4-carboxamide → 5-Amino-1-(5-Phospho-D-ribosyl)imidazole-4-carboxamide + D-erythro-1-(Imidazol-4-yl)glycerol 3-phosphate + L-Glutamate + H+  (cytosol)
   Genes: hisF and hisH

9. imidazoleglycerol-phosphate dehydratase (IGPDH), EC 4.2.1.19
   D-erythro-1-(Imidazol-4-yl)glycerol 3-phosphate + 6.08711e-06 Pseudo-metabolite representing the preotein pool → H2O + 3-(Imidazol-4-yl)-2-oxopropyl phosphate  (cytosol)
   Genes: hisB

Genes: hisG, hisD, hisN, hisF, hisH, hisB, hisI, Cgl1505, priA, CGL_RS04725